Taurine and hypotaurine metabolism - Lactococcus lactis subsp. cremoris UC509.9
KEGG pathway lli00430
Organism: Lactococcus lactis subsp. cremoris UC509.9 (Prokaryotes > Bacteria > Bacilli > Lactococcus)
Derived from the reference map by orthology, which does not show that the pathway is active here.
Class: Metabolism > Metabolism of other amino acids

Phosphate acetyltransferase-acetate kinase pathway, acetyl-CoA => acetate (module M00579, complete in this genome):
1) Acetyl-CoA <=> Acetyl phosphate. Acetyl-CoA + Orthophosphate <=> CoA + Acetyl phosphate (R00230, EC 2.3.1.8). Catalysed by phosphate acetyltransferase: eutD (uc509_1611).
2) Acetyl phosphate <=> Acetate. ATP + Acetate <=> ADP + Acetyl phosphate (R00315, EC 2.7.2.1). Catalysed by acetate kinase: ackA2 (uc509_1981), ackA1 (uc509_1982).

Modules complete in this genome:
* Phosphate acetyltransferase-acetate kinase pathway, acetyl-CoA => acetate (M00579)
